Cardiolipin Biosynthesis CL(10:0/i-15:0/i-18:0/23:0) (SMP0181607, PW183299)

Organism: Homo sapiens
Category: Metabolite Pathway / Metabolic

Summary:
Cardiolipin (CL) is an important component of the inner mitochondrial membrane where it constitutes about 20% of the total lipid composition. It is essential for the optimal function of numerous enzymes that are involved in mitochondrial energy metabolism (Wikipedia). Cardiolipin biosynthesis occurs mainly in the mitochondria, but there also exists an alternative synthesis route for CDP-diacylglycerol that takes place in the endoplasmic reticulum. This second route may supplement this pathway. All membrane-localized enzymes are coloured dark green in the image. First, dihydroxyacetone phosphate (or glycerone phosphate) from glycolysis is used by the cytosolic enzyme glycerol-3-phosphate dehydrogenase [NAD(+)] to synthesize sn-glycerol 3-phosphate. Second, the mitochondrial outer membrane enzyme glycerol-3-phosphate acyltransferase esterifies an acyl-group to the sn-1 position of sn-glycerol 3-phosphate to form 1-acyl-sn-glycerol 3-phosphate (lysophosphatidic acid or LPA). Third, the enzyme 1-acyl-sn-glycerol-3-phosphate acyltransferase converts LPA into phosphatidic acid (PA or 1,2-diacyl-sn-glycerol 3-phosphate) by esterifying an acyl-group to the sn-2 position of the glycerol backbone. PA is then transferred to the inner mitochondrial membrane to continue cardiolipin synthesis. Fourth, magnesium-dependent phosphatidate cytidylyltransferase catalyzes the conversion of PA into CDP-diacylglycerol. Fifth, CDP-diacylglycerol--glycerol-3-phosphate 3-phosphatidyltransferase synthesizes phosphatidylglycerophosphate (PGP). Sixth, phosphatidylglycerophosphatase and protein-tyrosine phosphatase dephosphorylates PGP to form phosphatidylglycerol (PG). Last, cardiolipin synthase catalyzes the synthesis of cardiolipin by transferring a phosphatidyl group from a second CDP-diacylglycerol to PG. It requires a divalent metal cation cofactor.

References:
PMID 16678169, PMID 21173190, PMID 22409430, PMID 16460752, PMID 24549054, PMID 7772607, PMID 14702039, PMID 17974005